Pathway: Limonene and pinene degradation - Rhizobium leguminosarum bv. trifolii WSM2304
KEGG pathway rlt00903
Organism: Rhizobium leguminosarum bv. trifolii WSM2304 (Prokaryotes > Bacteria > Alphaproteobacteria > Rhizobium)
Projected from a reference pathway through KEGG orthologs, so not all of it need apply to this organism.
Only part of this genome's gene assignments is listed here.
Class: Metabolism > Metabolism of terpenoids and polyketides

## Reactions
  (3S,6R)-6-Isopropenyl-3-methyl-2-oxo-oxepanone => (5R)-6-Hydroxy-5-isopropenyl-2-methylhexanoate. (3S,6R)-6-Isopropenyl-3-methyl-2-oxo-oxepanone + H2O <=> (5R)-6-Hydroxy-5-isopropenyl-2-methylhexanoate (R06391, EC 3.1.1.83). Catalysed by epsilon-lactone hydrolase: Rleg2_1370.
  (4R,7R)-4-Isopropenyl-7-methyl-2-oxo-oxepanone => (3R)-6-Hydroxy-3-isopropenyl-heptanoate. (4R,7R)-4-Isopropenyl-7-methyl-2-oxo-oxepanone + H2O <=> (3R)-6-Hydroxy-3-isopropenyl-heptanoate (R06390, EC 3.1.1.83). Catalysed by epsilon-lactone hydrolase: Rleg2_1370.
  Perillyl aldehyde => Perillic acid. Perillyl aldehyde + H2O + NAD+ <=> Perillic acid + NADH + H+ (R06366, EC 1.2.1.3). Catalysed by aldehyde dehydrogenase (NAD+): Rleg2_4420, Rleg2_4997, Rleg2_5299, Rleg2_6310.
  (3S,6S)-6-Isopropenyl-3-methyl-2-oxo-oxepanone => (5S)-6-Hydroxy-5-isopropenyl-2-methylhexanoate. (3S,6S)-6-Isopropenyl-3-methyl-2-oxo-oxepanone + H2O <=> (5S)-6-Hydroxy-5-isopropenyl-2-methylhexanoate (R06393, EC 3.1.1.83). Catalysed by epsilon-lactone hydrolase: Rleg2_1370.
  (4S,7R)-4-Isopropenyl-7-methyl-2-oxo-oxepanone => (3S)-6-Hydroxy-3-isopropenyl-heptanoate. (4S,7R)-4-Isopropenyl-7-methyl-2-oxo-oxepanone + H2O <=> (3S)-6-Hydroxy-3-isopropenyl-heptanoate (R06392, EC 3.1.1.83). Catalysed by epsilon-lactone hydrolase: Rleg2_1370.
